Cardiolipin Biosynthesis CL(10:0/i-12:0/20:0/21:0) (SMP0180301, PW181993)

Organism: Homo sapiens
Category: Metabolic

Summary
Cardiolipin (CL) is an important component of the inner mitochondrial membrane where it constitutes about 20% of the total lipid composition. It is essential for the optimal function of numerous enzymes that are involved in mitochondrial energy metabolism (Wikipedia). Cardiolipin biosynthesis occurs mainly in the mitochondria, but there also exists an alternative synthesis route for CDP-diacylglycerol that takes place in the endoplasmic reticulum. This second route may supplement this pathway. All membrane-localized enzymes are coloured dark green in the image. First, dihydroxyacetone phosphate (or glycerone phosphate) from glycolysis is used by the cytosolic enzyme glycerol-3-phosphate dehydrogenase [NAD(+)] to synthesize sn-glycerol 3-phosphate. Second, the mitochondrial outer membrane enzyme glycerol-3-phosphate acyltransferase esterifies an acyl-group to the sn-1 position of sn-glycerol 3-phosphate to form 1-acyl-sn-glycerol 3-phosphate (lysophosphatidic acid or LPA). Third, the enzyme 1-acyl-sn-glycerol-3-phosphate acyltransferase converts LPA into phosphatidic acid (PA or 1,2-diacyl-sn-glycerol 3-phosphate) by esterifying an acyl-group to the sn-2 position of the glycerol backbone. PA is then transferred to the inner mitochondrial membrane to continue cardiolipin synthesis. Fourth, magnesium-dependent phosphatidate cytidylyltransferase catalyzes the conversion of PA into CDP-diacylglycerol. Fifth, CDP-diacylglycerol--glycerol-3-phosphate 3-phosphatidyltransferase synthesizes phosphatidylglycerophosphate (PGP). Sixth, phosphatidylglycerophosphatase and protein-tyrosine phosphatase dephosphorylates PGP to form phosphatidylglycerol (PG). Last, cardiolipin synthase catalyzes the synthesis of cardiolipin by transferring a phosphatidyl group from a second CDP-diacylglycerol to PG. It requires a divalent metal cation cofactor.

References
PMID 16678169, PMID 21173190, PMID 22409430, PMID 18238778, PMID 16460752, PMID 24549054, PMID 7772607, PMID 14702039, PMID 17974005